# Cardiolipin Biosynthesis CL(11:0/14:0/24:0/24:0) (SMP0184107)

Organism: Homo sapiens
Category: Metabolite Pathway / Metabolic

## Summary
Cardiolipin (CL) is an important component of the inner mitochondrial membrane where it constitutes about 20% of the total lipid composition. It is essential for the optimal function of numerous enzymes that are involved in mitochondrial energy metabolism (Wikipedia). Cardiolipin biosynthesis occurs mainly in the mitochondria, but there also exists an alternative synthesis route for CDP-diacylglycerol that takes place in the endoplasmic reticulum. This second route may supplement this pathway. All membrane-localized enzymes are coloured dark green in the image. First, dihydroxyacetone phosphate (or glycerone phosphate) from glycolysis is used by the cytosolic enzyme glycerol-3-phosphate dehydrogenase [NAD(+)] to synthesize sn-glycerol 3-phosphate. Second, the mitochondrial outer membrane enzyme glycerol-3-phosphate acyltransferase esterifies an acyl-group to the sn-1 position of sn-glycerol 3-phosphate to form 1-acyl-sn-glycerol 3-phosphate (lysophosphatidic acid or LPA). Third, the enzyme 1-acyl-sn-glycerol-3-phosphate acyltransferase converts LPA into phosphatidic acid (PA or 1,2-diacyl-sn-glycerol 3-phosphate) by esterifying an acyl-group to the sn-2 position of the glycerol backbone. PA is then transferred to the inner mitochondrial membrane to continue cardiolipin synthesis. Fourth, magnesium-dependent phosphatidate cytidylyltransferase catalyzes the conversion of PA into CDP-diacylglycerol. Fifth, CDP-diacylglycerol--glycerol-3-phosphate 3-phosphatidyltransferase synthesizes phosphatidylglycerophosphate (PGP). Sixth, phosphatidylglycerophosphatase and protein-tyrosine phosphatase dephosphorylates PGP to form phosphatidylglycerol (PG). Last, cardiolipin synthase catalyzes the synthesis of cardiolipin by transferring a phosphatidyl group from a second CDP-diacylglycerol to PG. It requires a divalent metal cation cofactor.

## Proteins
Glycerol-3-phosphate dehydrogenase [NAD(+)], cytoplasmic (GPD1, P21695); 1-Acyl-sn-glycerol-3-phosphate acyltransferase epsilon (AGPAT5, Q9NUQ2); Phosphatidate cytidylyltransferase 2 (CDS2, O95674); CDP-diacylglycerol--glycerol-3-phosphate 3-phosphatidyltransferase, mitochondrial (PGS1, Q32NB8); Phosphatidylglycerophosphatase and protein-tyrosine phosphatase 1 (PTPMT1, Q8WUK0); Cardiolipin synthase (CRLS1, Q9UJA2); Glycerol-3-phosphate acyltransferase

## Genes in the diagram
GPAM

## Metabolites
CDP-DG(24:0/24:0); Coenzyme A; Cytidine monophosphate; Cytidine triphosphate; Dihydroxyacetone phosphate; Glycerol 3-phosphate; Hydrogen Ion; NAD; NADH; PG(16:0/16:0); Phosphate; Pyrophosphate; Tetradecanoyl-CoA ; Undecanoyl-CoA; Water

## Reactions among these elements
1. Dihydroxyacetone phosphate + NADH => Glycerol 3-phosphate + NAD; catalyst: Glycerol-3-phosphate dehydrogenase [NAD(+)], cytoplasmic (GPD1)

## References
PMID 16678169, PMID 21173190, PMID 22409430, PMID 16460752, PMID 24549054, PMID 7772607, PMID 14702039, PMID 17974005